thiazole component of thiamine diphosphate biosynthesis I in an organism or community that the file does not name
Subsystem of bin_027 (David-Lee86/min-com-choc), a genome-scale metabolic model of an organism or community that the file does not name. It holds 6 reactions and 8 genes.

1. 1-Deoxy-D-xylulose-5-phosphate pyruvate-lyase (carboxylating) (DXS-RXN)
   H+ + pyruvate + D-glyceraldehyde 3-phosphate → 1-deoxy-D-xylulose 5-phosphate + CO2  (cytosol)

2. thiazole synthase (THIAZOLSYN2-RXN)
   1-deoxy-D-xylulose 5-phosphate + 2-iminoacetate + a thiocarboxylated-[ThiS sulfur-carrier protein] → 2-[(2R,5Z)-2-carboxy-4-methylthiazol-5(2H)-ylidene]ethyl phosphate + 2 H2O + a [ThiS sulfur-carrier protein]  (cytosol)
   Genes: (bin_027_contig24_1308_2093_+) or (bin_027_contig25_11962_12477_+)

3. ATP:[ThiS] adenylyltransferase (RXN-9789)
   a [ThiS sulfur-carrier protein] + ATP + H+ → a carboxy-adenylated-[ThiS sulfur-carrier protein] + diphosphate  (cytosol)
   Genes: (bin_027_contig25_10792_11445_+) or (bin_027_contig24_381_1121_+)

4. RXN-9788
   a [ThiI sulfur-carrier protein]-S-sulfanyl-L-cysteine + a carboxy-adenylated-[ThiS sulfur-carrier protein] + 2 a reduced ferredoxin [iron-sulfur] cluster → a thiocarboxylated-[ThiS sulfur-carrier protein] + a [ThiI sulfur-carrier protein]-L-cysteine + AMP + 2 an oxidized ferredoxin [iron-sulfur] cluster  (cytosol)

5. cysteine:[ThiI sulfur-carrier protein]-L-cysteine sulfurtransferase desulfurase (RXN-9787)
   L-cysteine + a [ThiI sulfur-carrier protein]-L-cysteine → L-alanine + a [ThiI sulfur-carrier protein]-S-sulfanyl-L-cysteine  (cytosol)
   Genes: bin_027_contig43_52367_53581_-

6. 2-iminoacetate synthase (RXN-11319)
   S-adenosyl-L-methionine + L-tyrosine + NADPH → 2-iminoacetate + 4-methylphenol + 5'-deoxyadenosine + L-methionine + NADP+ + H+  (cytosol)
   Genes: (bin_027_contig25_13358_13675_+) or (bin_027_contig25_12940_13365_+) or (bin_027_contig24_2086_2739_+)